One subsystem of Path2Models BMID000000142212, a genome-scale metabolic model of Staphylococcus aureus subsp. aureus 11819-97: 28 reactions and 30 genes.
The model assigns no subsystems; reactions are grouped by the KEGG pathway of their KEGG reaction, so a group may be only a fragment of its pathway. Arrows are two-way because the pipeline did not curate directions.

reaction | equation | compartment | EC | gene rule | PMID
UTP:alpha-D-glucose-1-phosphate uridylyltransferase | H(+) + diphosphate(3-) + UDP-D-glucose(2-) <=> H(+) + UTP (3-) + alpha-D-glucose 1-phosphate(2-) | intracellular | 2.7.7.9 | MS7_2503 | -
alpha-D-Glucose 1-phosphate 1,6-phosphomutase | alpha-D-glucose 6-phosphate(2-) <=> alpha-D-glucose 1-phosphate(2-) | intracellular | 5.4.2.10, 5.4.2.2, 5.4.2.5, 5.4.2.6, 5.4.2.8 | MS7_2497 | -
UTP:N-acetyl-alpha-D-glucosamine-1-phosphate uridylyltransferase | H(+) + diphosphate(3-) + UDP-N-acetyl-alpha-D-glucosamine(2-) <=> H(+) + UTP (3-) + N-acetyl-alpha-D-glucosamine 1-phosphate(2-) | intracellular | 2.7.7.23 | MS7_0476 | -
Acetyl-CoA:D-glucosamine-1-phosphate N-acetyltransferase | H(+) + CoA + N-acetyl-alpha-D-glucosamine 1-phosphate(2-) <=> acetyl-CoA(4-) + alpha-D-glucosamine 1-phosphate(1-) | intracellular | 2.3.1.157 | MS7_0476 | -
acetyl-CoA:D-glucosamine-6-phosphate N-acetyltransferase | H(+) + CoA + N-acetyl-D-glucosamine 6-phosphate <=> acetyl-CoA(4-) + 2-ammonio-2-deoxy-D-glucopyranose 6-phosphate(1-) | intracellular | 2.3.1.4 | MS7_0752 | -
L-glutamine:D-fructose-6-phosphate isomerase (deaminating) | L-glutamine zwitterion + beta-D-fructofuranose 6-phosphate(2-) <=> 2-ammonio-2-deoxy-D-glucopyranose 6-phosphate(1-) + L-glutamate | intracellular | 2.6.1.16 | MS7_2170 or MS7_0559 or MS7_2220 | -
D-glucosamine-6-phosphate aminohydrolase (ketol isomerizing) | H2O + 2-ammonio-2-deoxy-D-glucopyranose 6-phosphate(1-) <=> NH4(+) + beta-D-fructofuranose 6-phosphate(2-) | intracellular | 3.5.99.6 | MS7_0559 or MS7_2220 or MS7_2170 | -
alpha-D-Glucose 6-phosphate ketol-isomerase | beta-D-fructofuranose 6-phosphate(2-) <=> alpha-D-glucose 6-phosphate(2-) | intracellular | 5.3.1.9 | MS7_0917 | -
Protein-N(pai)-phosphohistidine:sugar N(pai)-phosphotransferase | 2 H(+) + alpha-D-glucose 6-phosphate(2-) + Protein histidine <=> D-glucopyranose + Protein N(pi)-phospho-L-histidine | intracellular | 2.7.1.69 | MS7_0229 or MS7_1378 | -
Protein-N(pai)-phosphohistidine:sugar N(pai)-phosphotransferase | 2 H(+) + N-acetyl-beta-muramate 6-phosphate + Protein histidine <=> N-acetylmuramate + Protein N(pi)-phospho-L-histidine | intracellular | 2.7.1.69 | MS7_1378 | -
Protein-N(pai)-phosphohistidine:sugar N(pai)-phosphotransferase | 2 H(+) + 2-ammonio-2-deoxy-D-glucopyranose 6-phosphate(1-) + Protein histidine <=> 2-ammonio-2-deoxy-D-glucopyranose + Protein N(pi)-phospho-L-histidine | intracellular | 2.7.1.69 | MS7_0182 or MS7_2543 | -
Protein-N(pai)-phosphohistidine:sugar N(pai)-phosphotransferase | 2 H(+) + N-acetyl-D-glucosamine 6-phosphate + Protein histidine <=> N-acetyl-D-glucosamine + Protein N(pi)-phospho-L-histidine | intracellular | 2.7.1.69 | MS7_1732 | -
ATP:alpha-D-glucose 6-phosphotransferase | H(+) + alpha-D-glucose 6-phosphate(2-) + ADP <=> ATP + alpha-D-glucose | intracellular | 2.7.1.1, 2.7.1.2 | MS7_1564 | -
Polyphosphate:D-glucose 6-phosphotransferase | an oligophosphate + alpha-D-glucose <=> an oligophosphate + alpha-D-glucose 6-phosphate(2-) | intracellular | 2.7.1.63 | MS7_1564 | -
ATP:D-fructose 6-phosphotransferase | H(+) + ADP + beta-D-fructofuranose 6-phosphate(2-) <=> beta-D-fructofuranose + ATP | intracellular | 2.7.1.1, 2.7.1.4 | MS7_2051 | -
D-mannose-6-phosphate aldose-ketose-isomerase | beta-D-fructofuranose 6-phosphate(2-) <=> D-mannopyranose 6-phosphate(2-) | intracellular | 5.3.1.8 | MS7_2161 or MS7_2647 | -
N-Acetyl-D-glucosamine-6-phosphate amidohydrolase | H2O + N-acetyl-D-glucosamine 6-phosphate <=> acetate + 2-ammonio-2-deoxy-D-glucopyranose 6-phosphate(1-) | intracellular | 3.5.1.25 | MS7_0752 | -
D-Glucosamine 1-phosphate 1,6-phosphomutase | alpha-D-glucosamine 1-phosphate(1-) <=> 2-ammonio-2-deoxy-D-glucopyranose 6-phosphate(1-) | intracellular | 5.4.2.10, 5.4.2.2 | MS7_2176 | -
UDP-glucose 4-epimerase | UDP-D-glucose(2-) <=> UDP-alpha-D-galactose | intracellular | 5.1.3.2 | MS7_0119 or MS7_0156 | -
UDP-N-acetyl-D-glucosamine 2-epimerase | H2O + UDP-N-acetyl-alpha-D-glucosamine(2-) <=> H(+) + UDP + N-acetyl-alpha-D-mannosamine | intracellular | 3.2.1.-, 3.2.1.183, 5.1.3.14 | MS7_0149 or MS7_0158 or MS7_2127 | -
D-Mannitol:NAD+ 2-oxidoreductase | pyruvate + N-acetyl-alpha-D-mannosamine <=> N-acetylneuraminate | intracellular | 4.1.3.3 | MS7_0305 | -
UDP-N-acetyl-D-glucosamine 2-epimerase | UDP-N-acetyl-alpha-D-glucosamine(2-) <=> UDP-N-acetyl-alpha-D-mannosamine | intracellular | 5.1.3.14 | MS7_0149 or MS7_0158 or MS7_2127 | -
UDP-N-acetyl-D-mannosamine:NAD+ 1-oxidoreductase | H2O + 2 NAD(+) + UDP-N-acetyl-alpha-D-mannosamine <=> 3 H(+) + 2 NADH(2-) + UDP-N-acetyl-alpha-D-mannosaminouronate | intracellular | 1.1.1.336 | MS7_0157 | -
UDP-N-acetylmuramate:NADP+ oxidoreductase | H(+) + NADH(2-) + UDP-N-acetyl-3-O-(1-carboxylatovinyl)-alpha-D-glucosamine <=> UDP-N-acetyl-alpha-D-muramate + NAD(+) | intracellular | 1.1.1.158 | MS7_0788 | -
UDP-N-acetylmuramate:NADP+ oxidoreductase | H(+) + UDP-N-acetyl-3-O-(1-carboxylatovinyl)-alpha-D-glucosamine + NADPH <=> NADP(+) + UDP-N-acetyl-alpha-D-muramate | intracellular | 1.1.1.158 | MS7_0788 | -
Phosphoenolpyruvate:UDP-N-acetyl-D-glucosamine 1-carboxyvinyl-transferase | UDP-N-acetyl-alpha-D-glucosamine(2-) + phosphoenolpyruvate <=> UDP-N-acetyl-3-O-(1-carboxylatovinyl)-alpha-D-glucosamine + phosphate | intracellular | 2.5.1.7 | MS7_2116 or MS7_2140 | -
N-Acetyl-D-glucosamine 6-phosphate 2-epimerase | N-acetyl-D-glucosamine 6-phosphate <=> N-acetyl-D-mannosamine-6-phosphate | intracellular | 5.1.3.9 | MS7_0308 | -
N-acetylmuramate 6-phosphate hydro-lyase (N-acetyl-D-glucosamine 6-phosphate forming) | (R)-lactate + N-acetyl-D-glucosamine 6-phosphate <=> N-acetyl-beta-muramate 6-phosphate + H2O | intracellular | 4.2.1.126 | MS7_0184 | -

Subsystem: Amino sugar and nucleotide sugar metabolism